# Arginine biosynthesis - Rickettsia amblyommatis GAT-30V
KEGG pathway ram00220
Organism: Rickettsia amblyommatis GAT-30V (Prokaryotes > Bacteria > Alphaproteobacteria > Rickettsia)
Derived from the reference map by orthology, which does not show that the pathway is active here.
Class: Metabolism > Amino acid metabolism

[Reactions]
- N-Acetyl-L-glutamate => N-Acetyl-L-glutamate 5-phosphate. ATP + N-Acetyl-L-glutamate <=> ADP + N-Acetyl-L-glutamate 5-phosphate (R02649, EC 2.7.2.8). Catalysed by acetylglutamate kinase: MCE_01185.
- Ammonia => L-Glutamine. ATP + L-Glutamate + Ammonia <=> ADP + Orthophosphate + L-Glutamine (R00253, EC 6.3.1.2). Catalysed by glutamine synthetase: MCE_04265.
- L-Glutamate <=> Ammonia. L-Glutamate + NAD+ + H2O <=> 2-Oxoglutarate + Ammonia + NADH + H+ (R00243, EC 1.4.1.2). Catalysed by glutamate dehydrogenase: MCE_07460.
- 2-Oxoglutarate => L-Glutamate. L-Aspartate + 2-Oxoglutarate <=> Oxaloacetate + L-Glutamate (R00355, EC 2.6.1.1). Catalysed by aspartate aminotransferase: MCE_01270.
